Path2Models BMID000000142637: Nitrotoluene degradation
Organism: Streptomyces sp. PAMC26508
4 reactions and 3 genes.
The model assigns no subsystems; reactions are grouped by the KEGG pathway of their KEGG reaction, so a group may be only a fragment of its pathway. Arrows are two-way because the pipeline did not curate directions.

1. R08034, EC 1.12.7.2, 1.12.99.6, 1.2.7.1, 1.2.7.4, 1.2.99.2, 2.1.1.245
   2,4-Diamino-6-nitrotoluene <=> 2,4-Diamino-6-hydroxylaminotoluene  (intracellular)
   Genes: F750_5751
   KEGG R08034

2. R08042, EC 1.-.-.-
   H2O + 2-hydroxylamino-4,6-dinitrotoluene + 2 NAD(+) <=> 2 H(+) + 2 NADH(2-) + 2,4,6-trinitrotoluene  (intracellular)
   Genes: F750_1735 or F750_3082
   KEGG R08042

3. R08017, EC 1.-.-.-
   2 H(+) + 2 NADH(2-) + 2,4,6-trinitrotoluene <=> 4-hydroxylamino-2,6-dinitrotoluene + H2O + 2 NAD(+)  (intracellular)
   Genes: F750_1735 or F750_3082
   KEGG R08017

4. R08014, EC 1.-.-.-, 1.7.1.-
   2 H(+) + 2,4,6-trinitrotoluene + 2 NADPH <=> 4-hydroxylamino-2,6-dinitrotoluene + H2O + 2 NADP(+)  (intracellular)
   Genes: F750_1735 or F750_3082
   KEGG R08014